One subsystem of SRR9205939.asm1 (Gibbons-Lab/2021_microbiome_course_data), a genome-scale metabolic model of an organism or community that the file does not name: 3 reactions and 2 genes.
The model file names no subsystems; reactions are grouped by the subsystem or pathway that their identifiers have in BiGG, VMH, KEGG or MetaCyc, so a group may be only a fragment of its pathway.

reaction | equation | compartment | EC | gene rule | PMID
L-aspartate oxidase | L-Aspartate + NAD+ => 2 H+ + Iminoaspartate + NADH | cytosol | 1.4.1.21 | k141_3_24 or k141_52_18 | -
L-aspartate oxidase | L-Aspartate + NADP+ => 2 H+ + Iminoaspartate + NADPH | cytosol | 1.4.1.21 | k141_3_24 or k141_52_18 | -
NAPRTase (rev) | H+ + Nicotinate + 5-Phospho-alpha-D-ribose 1-diphosphate <=> Nicotinate D-ribonucleotide + Diphosphate | cytosol | 2.4.2.11 | - | -

Subsystem: Nicotinate and nicotinamide metabolism